Bordetella_SEED_model (Devlin-Moyer/macaw): Reactions with no subsystem (part 2 of 2)
Organism: an organism or community that the file does not name
370 reactions and 257 genes.

reaction | equation | compartment | EC | gene rule | PMID
6-methyl-trans-oct-2-enoyl-ACP:NADP+ oxidoreductase (A-specific) | NADPH + H+ + 6-methyl-trans-oct-2-enoyl-ACP => NADP + 6-methyl-octanoyl-ACP | cytosol_0 | 1.3.1.0 | BP2841 | -
NAD kinase (dTTP) | NAD + TTP <=> NADP + H+ + dTDP | cytosol_0 | 2.7.1.23 | BP2505 | -
methionyl aminopeptidase | H2O + gly-pro-L => Glycine + L-Proline | cytosol_0 | - | BP1418 or BP2421 or BP0869 or BP2398 or BP2398 | -
FACOAL150(anteiso) | ATP + CoA + fa4 => PPi + AMP + fa4coa | cytosol_0 | 6.2.1.3 | BP1099 or BP0930 or BP0532 or BP0624 or BP0329 or BP0778 or BP2811 or BP3246 | -
8-methyl-trans-non-2-enoyl-ACP:NADP+ oxidoreductase (A-specific) | NADPH + H+ + 8-methyl-trans-non-2-enoyl-ACP => NADP + 8-methyl-nonanoyl-ACP | cytosol_0 | 1.3.1.0 | BP2841 | -
8-methyl-nonanoyl-ACP:malonyl-[acyl-carrier-protein] C-acyltransferase (decarboxylating) | Malonyl-acyl-carrierprotein- + 8-methyl-nonanoyl-ACP => CO2 + ACP + 10-methyl-3-oxo-undecanoyl-ACP | cytosol_0 | 2.3.1.0 | BP2443 and BP2439 | -
10-methyl-3-oxo-undecanoyl-ACP:NADP+ oxidoreductase | NADPH + H+ + 10-methyl-3-oxo-undecanoyl-ACP <=> NADP + 10-methyl-3-hydroxy-undecanoyl-ACP | cytosol_0 | 1.1.1.0 | BP1128 or BP1785 or BP3010 or BP2441 or BP0813 or BP1672 | -
lactate oxidation | L-Lactate + Ubiquinone-8 => Pyruvate + Ubiquinol-8 | cytosol_0 | 1.1.2.3 | BP1669 or BP1293 or BP0484 | -
10-methyl-trans-dodec-2-enoyl-ACP:NADP+ oxidoreductase (A-specific) | NADPH + H+ + 10-methyl-trans-dodec-2-enoyl-ACP => NADP + 10-methyl-dodecanoyl-ACP | cytosol_0 | 1.3.1.0 | BP2841 | -
10-methyl-dodecanoyl-ACP:malonyl-[acyl-carrier-protein] C-acyltransferase (decarboxylating) | Malonyl-acyl-carrierprotein- + 10-methyl-dodecanoyl-ACP => CO2 + ACP + 12-methyl-3-oxo-tetra-decanoyl-ACP | cytosol_0 | 2.3.1.0 | BP2443 and BP2439 | -
12-methyl-3-oxo-tetra-decanoyl-ACP:NADP+ oxidoreductase | NADPH + H+ + 12-methyl-3-oxo-tetra-decanoyl-ACP <=> NADP + 12-methyl-3-hydroxy-tetra-decanoyl-ACP | cytosol_0 | 1.1.1.0 | BP1672 or BP2441 or BP0813 or BP1128 or BP1785 or BP3010 | -
6-methyl-trans-hept-2-enoyl-ACP:NADP+ oxidoreductase (A-specific) | NADPH + H+ + 6-methyl-trans-hept-2-enoyl-ACP => NADP + 6-methyl-heptanoyl-ACP | cytosol_0 | 1.3.1.0 | BP2841 | -
6-methyl-heptanoyl-ACP:malonyl-[acyl-carrier-protein] C-acyltransferase (decarboxylating) | Malonyl-acyl-carrierprotein- + 6-methyl-heptanoyl-ACP => CO2 + ACP + 8-methyl-3-oxo-nonanoyl-ACP | cytosol_0 | 2.3.1.0 | BP2443 and BP2439 | -
8-methyl-3-oxo-nonanoyl-ACP:NADP+ oxidoreductase | NADPH + H+ + 8-methyl-3-oxo-nonanoyl-ACP <=> NADP + 8-methyl-3-hydroxy-nonanoyl-ACP | cytosol_0 | 1.1.1.0 | BP3010 or BP1785 or BP1128 or BP2441 or BP0813 or BP1672 | -
isopentadecanoyl-Diacylglycerol kinase | ATP + 1,2-Diisopentadecanoyl-sn-glycerol <=> ADP + 1,2-diisopentadecanoyl-sn-glycerol 3-phosphate | cytosol_0 | 2.7.1.107 | BP3492 | -
isopentadecanoyl-phosphatidate cytidylyltransferase | CTP + 1,2-diisopentadecanoyl-sn-glycerol 3-phosphate <=> PPi + H+ + CDP-1,2-diisopentadecanoylglycerol | cytosol_0 | 2.7.7.41 | BP1424 | -
isopentadecanoyl-CDPdiacylglycerol-serine O-phosphatidyltransferase | L-Serine + CDP-1,2-diisopentadecanoylglycerol => CMP + 2 H+ + Diisopentadecanoylphosphatidylserine | cytosol_0 | 2.7.8.8 | BP0792 | -
isopentadecanoyl-phosphatidylserine decarboxylase | 2 H+ + Diisopentadecanoylphosphatidylserine <=> CO2 + Diisopentadecanoylphosphatidylethanolamine | cytosol_0 | 4.1.1.65 | BP1294 | -
Biuret amidohydrolase | H2O + H+ + Biuret <=> CO2 + NH3 + Urea | cytosol_0 | 3.5.1.84 | BP0039 or BP0552 | -
8-methyl-trans-dec-2-enoyl-ACP:NAD+ oxidoreductase (A-specific) | NADH + H+ + 8-methyl-trans-dec-2-enoyl-ACP => NAD + 8-methyl-decanoyl-ACP | cytosol_0 | 1.3.1.0 | BP3215 or BP1002 | -
8-methyl-decanoyl-ACP:malonyl-[acyl-carrier-protein] C-acyltransferase (decarboxylating) | Malonyl-acyl-carrierprotein- + 8-methyl-decanoyl-ACP => CO2 + ACP + 10-methyl-3-oxo-dodecanoyl-ACP | cytosol_0 | 2.3.1.0 | BP2443 and BP2439 | -
10-methyl-3-oxo-dodecanoyl-ACP:NADP+ oxidoreductase | NADPH + H+ + 10-methyl-3-oxo-dodecanoyl-ACP <=> NADP + 10-methyl-3-hydroxy-dodecanoyl-ACP | cytosol_0 | 1.1.1.0 | BP0813 or BP2441 or BP1672 or BP1128 or BP3010 or BP1785 | -
D ribose aldose ketose isomerase | D-Ribose <=> D-Ribulose | cytosol_0 | 5.3.1.20 | BP1490 | -
diacylglycerol kinase (n-C18:1) | ATP + 1,2-Diacyl-sn-glycerol dioctadec-11-enoyl <=> ADP + 1,2-dioctadec-11-enoyl-sn-glycerol 3-phosphate | cytosol_0 | 2.7.1.107 | BP3492 | -
CDP-diacylglycerol synthetase (n-C18:1) | CTP + 1,2-dioctadec-11-enoyl-sn-glycerol 3-phosphate <=> PPi + H+ + CDP-1,2-dioctadec-11-enoylglycerol | cytosol_0 | 2.7.7.41 | BP1424 | -
Phosphatidylserine syntase (n-C18:1) | L-Serine + CDP-1,2-dioctadec-11-enoylglycerol => CMP + 2 H+ + phosphatidylserine dioctadec-11-enoyl | cytosol_0 | 2.7.8.8 | BP0792 | -
Phosphatidylserine decarboxylase (n-C18:1) | 2 H+ + phosphatidylserine dioctadec-11-enoyl <=> CO2 + phosphatidylethanolamine dioctadec-11-enoyl | cytosol_0 | 4.1.1.65 | BP1294 | -
diacylglycerol kinase (n-C16:0) | ATP + 1,2-Diacyl-sn-glycerol dihexadecanoyl <=> ADP + 1,2-dihexadecanoyl-sn-glycerol 3-phosphate | cytosol_0 | 2.7.1.107 | BP3492 | -
CDP-diacylglycerol synthetase (n-C16:0) | CTP + 1,2-dihexadecanoyl-sn-glycerol 3-phosphate <=> PPi + H+ + CDP-1,2-dihexadecanoylglycerol | cytosol_0 | 2.7.7.41 | BP1424 | -
Phosphatidylserine syntase (n-C16:0) | L-Serine + CDP-1,2-dihexadecanoylglycerol => CMP + 2 H+ + phosphatidylserine dihexadecanoyl | cytosol_0 | 2.7.8.8 | BP0792 | -
Phosphatidylserine decarboxylase (n-C16:0) | 2 H+ + phosphatidylserine dihexadecanoyl <=> CO2 + phosphatidylethanolamine dihexadecanoyl | cytosol_0 | 4.1.1.65 | BP1294 | -
isopentadecanoyl-lipoteichoic acid synthesis (n=24), unlinked, D-alanine substituted | 24 ATP + 24 D-Alanine + Isopentadecanoyllipoteichoic acid (n=24), linked, unsubstituted => 24 PPi + 24 AMP + 48 H+ + Isopentadecanoyllipoteichoic acid (n=24), linked, D-alanine substituted | cytosol_0 | - | BP2990 | -
14-methyl-trans-pentadec-2-enoyl-ACP:NAD+ oxidoreductase (A-specific) | NADH + H+ + 14-methyl-trans-pentadec-2-enoyl-ACP => NAD + 14-methyl-pentadecanoyl-ACP | cytosol_0 | 1.3.1.0 | BP1002 or BP3215 | -
N-Methyl-2-oxoglutaramate methylamidohydrolase | H2O + N-Methyl-2-oxoglutaramate <=> 2-Oxoglutarate + Methanamine | cytosol_0 | 3.5.1.36 | BP0130 or BP2875 | -
N-Methylhexanamide amidohydrolase | H2O + N-Methylhexanamide <=> Methanamine + Hexanoate | cytosol_0 | 3.5.1.39 | BP3489 or BP1333 | -
methylamine:oxygen oxidoreductase (deaminating) (copper-containing) | H2O + O2 + Methanamine <=> NH3 + H2O2 + Formaldehyde | cytosol_0 | 1.4.3.21 | BP2602 | -
formaldehyde:NAD+ oxidoreductase (mycothiol-formylating) | NAD + Formaldehyde + Mycothiol <=> NADH + H+ + S-Formylmycothiol | cytosol_0 | 1.2.1.-, 1.2.1.66 | BP1484 | -
2 dehydropantoate formaldehyde lyase 3 methyl 2 oxobutanoate forming | 2-Dehydropantoate <=> Formaldehyde + 3-Methyl-2-oxobutanoate | cytosol_0 | 2.1.2.11, 4.1.2.12 | BP3416 | -
13-methyl-trans-tetra-dec-2-enoyl-ACP:NAD+ oxidoreductase (A-specific) | NADH + H+ + 13-methyl-trans-tetra-dec-2-enoyl-ACP => NAD + 13-methyl-tetra-decanoyl-ACP | cytosol_0 | 1.3.1.0 | BP1002 or BP3215 | -
13-methyl-tetra-decanoyl-ACP:malonyl-[acyl-carrier-protein] C-acyltransferase (decarboxylating) | Malonyl-acyl-carrierprotein- + 13-methyl-tetra-decanoyl-ACP => CO2 + ACP + 15-methyl-3-oxo-hexa-decanoyl-ACP | cytosol_0 | 2.3.1.0 | BP2443 and BP2439 | -
15-methyl-3-oxo-hexa-decanoyl-ACP:NADP+ oxidoreductase | NADPH + H+ + 15-methyl-3-oxo-hexa-decanoyl-ACP <=> NADP + 15-methyl-3-hydroxy-hexa-decanoyl-ACP | cytosol_0 | 1.1.1.0 | BP2441 or BP1672 or BP0813 or BP1785 or BP3010 or BP1128 | -
Undecaprenyl-diphospho-N-acetylmuramoyl-(N-acetylglucosamine)- | ATP + NH3 + Undecaprenyl-diphospho-N-acetylmuramoyl-(N-acetylglucosamine)-L-alanyl-D-glutamyl-L-lysyl-D-alanyl-D-alanine => ADP + Phosphate + H+ + Undecaprenyl-diphospho-N-acetylmuramoyl-(N-acetylglucosamine)-L-alanyl-D-glutaminyl-L-lysyl-D-alanyl-D-alanine | cytosol_0 | 6.3.1.2 | BP1596 | -
10-methyl-trans-undec-2-enoyl-ACP:NAD+ oxidoreductase (A-specific) | NADH + H+ + 10-methyl-trans-undec-2-enoyl-ACP => NAD + 10-methyl-undecanoyl-ACP | cytosol_0 | 1.3.1.0 | BP1002 or BP3215 | -
6-methyl-trans-hept-2-enoyl-ACP:NAD+ oxidoreductase (A-specific) | NADH + H+ + 6-methyl-trans-hept-2-enoyl-ACP => NAD + 6-methyl-heptanoyl-ACP | cytosol_0 | 1.3.1.0 | BP3215 or BP1002 | -
guanylate kinase (GMP:dATP) | H+ + dATP + GMP <=> GDP + dADP | cytosol_0 | - | BP1578 | -
rxn03282 | NAD + 5beta-Cholestane-3alpha,7alpha,26-triol <=> NADH + H+ + 3alpha,7alpha-Dihydroxy-5beta-cholestan-26-al | cytosol_0 | 1.1.1.1 | BP2820 or BP2601 | -
acyl-CoA dehydrogenase (octanoyl-CoA) | NADH + H+ + (2E)-Octenoyl-CoA => NAD + Octanoyl-CoA | cytosol_0 | - | BP3191 | -
RNA transcription | => RNA transcription | cytosol_0 | - | unknown genes and BP1246 and BP0015 and unknown genes and BP0493 and BP3642 and unknown genes and BP0016 and BP2431 and BP2184 | -
rxn02260 | ADP + Phosphate + 3-Hydroxypropanoyl-CoA <=> ATP + CoA + H+ + Hydracrylic acid | cytosol_0 | 3.1.2.4, 6.2.1.- | BP1446 | -
threo-3-hydroxy-L-aspartate ammonia-lyase | L-threo-3-Hydroxyaspartate <=> NH3 + Oxaloacetate | cytosol_0 | 4.3.1.16 | BP0806 | -
Lysophospholipase L1 (2-acylglycerophosphotidate, n-C14:1) (periplasm) | H2O + 1-tetradec-7-enoyl-sn-glycerol 3-phosphate => 2 H+ + Glycerol-3-phosphate + tetradecenoate | cytosol_0 | 3.1.1.5 | BP0395 | -
Ferrocytochrome-c:oxygen oxidoreductase | O2 + 4 H+ + 4 Cytochrome c2+ <=> 2 H2O + 4 Cytochrome c3+ | cytosol_0 | 1.7.2.1, 1.9.3.1 | BP3744 or BP3743 or BP3740 | -
aldehyde dehydrogenase (aminoacetaldehyde, NAD) | H2O + NAD + Aminoacetaldehyde => NADH + Glycine + 2 H+ | cytosol_0 | - | BP0360 or BP2303 or BP2157 | -
isotetradecanoyl-lipoteichoic acid synthesis (n=24), unlinked, D-alanine substituted | 24 ATP + 24 D-Alanine + Isotetradecanoyllipoteichoic acid (n=24), linked, unsubstituted => 24 PPi + 24 AMP + 48 H+ + Isotetradecanoyllipoteichoic acid (n=24), linked, D-alanine substituted | cytosol_0 | - | BP2990 | -
aminopeptidase | H2O + Ala-Leu => L-Alanine + L-Leucine | cytosol_0 | 3.4.13.18 | BP1418 or BP2421 or BP0869 or BP2398 or BP2398 | -
3',5'-Cyclic-nucleotide 5'-nucleotidohydrolase | H2O + 3',5'-Cyclic nucleotide <=> Nucleoside 5'-phosphate | cytosol_0 | 3.1.4.17 | BP0123 or BP3747 | -
Secondary_alcohol:NAD+ oxidoreductase | NAD + Secondary alcohol <=> NADH + H+ + Ketone | cytosol_0 | 1.1.1.1 | BP2820 or BP2601 | -
acyl-CoA dehydrogenase (tetradecanoyl-CoA) | NADH + H+ + (2E)-Tetradecenoyl-CoA => NAD + Myristoyl-CoA | cytosol_0 | - | BP3191 | -
FACOAL170(anteiso) | ATP + CoA + fa12 => PPi + AMP + fa12coa | cytosol_0 | 6.2.1.3 | BP0532 or BP0930 or BP1099 or BP3246 or BP2811 or BP0778 or BP0329 or BP0624 | -
Protein biosynthesis | => Protein biosynthesis | cytosol_0 | - | BP0975 and BP0709 and BP3641 and BP1839 and BP1908 and BP3629 and BP0180 and BP3634 and BP3608 and BP0373 and BP3612 and BP0013 and BP2198 and BP3630 and BP2044 and BP2793 and BP0011 and BP3609 and BP2978 and BP3633 and BP0492 and unknown gene and BP3643 and BP3621 and BP0551 and BP2186 and BP2574 and BP2962 and BP2050 and BP3619 and BP1419 and BP3616 and BP1753 and BP1912 and BP2051 and BP0115 and BP3613 and BP3632 and unknown gene and BP2796 and BP3639 and BP3638 and BP1102 and BP3617 and BP2773 and BP2470 and BP1232 and BP3626 and BP3631 and BP3622 and unknown gene and BP3627 and BP2954 and BP3640 and BP3635 and BP1497 and BP2203 and BP3618 and BP0372 and BP3615 and BP0794 and BP3614 and BP3620 and BP3628 and BP0034 and BP2575 and BP2576 and BP2445 and BP2573 and BP0033 and BP1836 and BP2961 and BP0371 and BP0748 and BP1143 and BP2794 and BP0749 | -
ATP:anthranilate N-adenylyltransferase | ATP + Anthranilate <=> PPi + H+ + N-Adenylylanthranilate | cytosol_0 | 2.7.7.55 | BP1417 | -
Octodecanoyl-ACP:NADP+ oxidoreductase (A-specific) | NADPH + H+ + trans-Octodec-2-enoyl-ACP => NADP + Octodecanoyl-ACP | cytosol_0 | 1.3.1.0 | BP2841 | -
isohexadecanoyl-Diacylglycerol kinase | ATP + 1,2-Diisohexadecanoyl-sn-glycerol <=> ADP + 1,2-diisohexadecanoyl-sn-glycerol 3-phosphate | cytosol_0 | 2.7.1.107 | BP3492 | -
isohexadecanoyl-phosphatidate cytidylyltransferase | CTP + 1,2-diisohexadecanoyl-sn-glycerol 3-phosphate <=> PPi + H+ + CDP-1,2-diisohexadecanoylglycerol | cytosol_0 | 2.7.7.41 | BP1424 | -
isohexadecanoyl-CDPdiacylglycerol-serine O-phosphatidyltransferase | L-Serine + CDP-1,2-diisohexadecanoylglycerol => CMP + 2 H+ + Diisohexadecanoylphosphatidylserine | cytosol_0 | 2.7.8.8 | BP0792 | -
isohexadecanoyl-phosphatidylserine decarboxylase | 2 H+ + Diisohexadecanoylphosphatidylserine <=> CO2 + Diisohexadecanoylphosphatidylethanolamine | cytosol_0 | 4.1.1.65 | BP1294 | -
L valine carboxy lyase 2 methylpropanamine forming | H+ + L-Valine <=> CO2 + Isobutylamine | cytosol_0 | 4.1.1.14 | BP0190 | -
Lysophospholipase L2 (2-acylglycerophosphoglycerol, n-C14:1) | H2O + 2-Acyl-sn-glycero-3-phosphoglycerol tetradec-7-enoyl => H+ + Glycerophosphoglycerol + tetradecenoate | cytosol_0 | 3.1.1.5 | BP0395 | -
palmitoyl-lipoteichoic acid synthesis (n=24), unlinked, D-alanine substituted | 24 ATP + 24 D-Alanine + Palmitoyllipoteichoic acid (n=24), linked, unsubstituted => 24 PPi + 24 AMP + 48 H+ + Palmitoyllipoteichoic acid (n=24), linked, D-alanine substituted | cytosol_0 | - | BP2990 | -
diacylglycerol kinase (n-C18:0) | ATP + 1,2-Diacyl-sn-glycerol dioctadecanoyl <=> ADP + 1,2-dioctadecanoyl-sn-glycerol 3-phosphate | cytosol_0 | 2.7.1.107 | BP3492 | -
CDP-diacylglycerol synthetase (n-C18:0) | CTP + 1,2-dioctadecanoyl-sn-glycerol 3-phosphate <=> PPi + H+ + CDP-1,2-dioctadecanoylglycerol | cytosol_0 | 2.7.7.41 | BP1424 | -
Phosphatidylserine syntase (n-C18:0) | L-Serine + CDP-1,2-dioctadecanoylglycerol => CMP + 2 H+ + phosphatidylserine dioctadecanoyl | cytosol_0 | 2.7.8.8 | BP0792 | -
Phosphatidylserine decarboxylase (n-C18:0) | 2 H+ + phosphatidylserine dioctadecanoyl <=> CO2 + phosphatidylethanolamine dioctadecanoyl | cytosol_0 | 4.1.1.65 | BP1294 | -
4-methyl-trans-pent-2-enoyl-ACP:NADP+ oxidoreductase (A-specific) | NADPH + H+ + 4-methyl-trans-pent-2-enoyl-ACP => NADP + 4-methyl-pentanoyl-ACP | cytosol_0 | 1.3.1.0 | BP2841 | -
4-methyl-pentanoyl-ACP:malonyl-[acyl-carrier-protein] C-acyltransferase (decarboxylating) | Malonyl-acyl-carrierprotein- + 4-methyl-pentanoyl-ACP => CO2 + ACP + 6-methyl-3-oxo-heptanoyl-ACP | cytosol_0 | 2.3.1.0 | BP2443 and BP2439 | -
6-methyl-3-oxo-heptanoyl-ACP:NADP+ oxidoreductase | NADPH + H+ + 6-methyl-3-oxo-heptanoyl-ACP <=> NADP + 6-methyl-3-hydroxy-heptanoyl-ACP | cytosol_0 | 1.1.1.0 | BP1672 or BP2441 or BP0813 or BP1785 or BP3010 or BP1128 | -
12-methyl-trans-tridec-2-enoyl-ACP:NADP+ oxidoreductase (A-specific) | NADPH + H+ + 12-methyl-trans-tridec-2-enoyl-ACP => NADP + 12-methyl-tridecanoyl-ACP | cytosol_0 | 1.3.1.0 | BP2841 | -
12-methyl-tridecanoyl-ACP:malonyl-[acyl-carrier-protein] C-acyltransferase (decarboxylating) | Malonyl-acyl-carrierprotein- + 12-methyl-tridecanoyl-ACP => CO2 + ACP + 14-methyl-3-oxo-pentadecanoyl-ACP | cytosol_0 | 2.3.1.0 | BP2439 and BP2443 | -
14-methyl-3-oxo-pentadecanoyl-ACP:NADP+ oxidoreductase | NADPH + H+ + 14-methyl-3-oxo-pentadecanoyl-ACP <=> NADP + 14-methyl-3-hydroxy-pentadecanoyl-ACP | cytosol_0 | 1.1.1.0 | BP2441 or BP0813 or BP1672 or BP1128 or BP1785 or BP3010 | -
isohexadecanoyl-lipoteichoic acid synthesis (n=24), unlinked, D-alanine substituted | 24 ATP + 24 D-Alanine + Isohexadecanoyllipoteichoic acid (n=24), linked, unsubstituted => 24 PPi + 24 AMP + 48 H+ + Isohexadecanoyllipoteichoic acid (n=24), linked, D-alanine substituted | cytosol_0 | - | BP2990 | -
5-methyl-trans-hex-2-enoyl-ACP:NADP+ oxidoreductase (A-specific) | NADPH + H+ + 5-methyl-trans-hex-2-enoyl-ACP => NADP + 5-methyl-hexanoyl-ACP | cytosol_0 | 1.3.1.0 | BP2841 | -
5-methyl-hexanoyl-ACP:malonyl-[acyl-carrier-protein] C-acyltransferase (decarboxylating) | Malonyl-acyl-carrierprotein- + 5-methyl-hexanoyl-ACP => CO2 + ACP + 7-methyl-3-oxo-octanoyl-ACP | cytosol_0 | 2.3.1.0 | BP2443 and BP2439 | -
7-methyl-3-oxo-octanoyl-ACP:NADP+ oxidoreductase | NADPH + H+ + 7-methyl-3-oxo-octanoyl-ACP <=> NADP + 7-methyl-3-hydroxy-octanoyl-ACP | cytosol_0 | 1.1.1.0 | BP1672 or BP2441 or BP0813 or BP3010 or BP1785 or BP1128 | -
acyl-CoA dehydrogenase (hexadecanoyl-CoA) | NADH + H+ + (2E)-Hexadecenoyl-CoA => NAD + Palmitoyl-CoA | cytosol_0 | - | BP3191 | -
acyl-CoA dehydrogenase (decanoyl-CoA) | NADH + H+ + (2E)-Decenoyl-CoA => NAD + Decanoyl-CoA | cytosol_0 | - | BP3191 | -
11-methyl-trans-dodec-2-enoyl-ACP:NAD+ oxidoreductase (A-specific) | NADH + H+ + 11-methyl-trans-dodec-2-enoyl-ACP => NAD + 11-methyl-dodecanoyl-ACP | cytosol_0 | 1.3.1.0 | BP3215 or BP1002 | -
11-methyl-dodecanoyl-ACP:malonyl-[acyl-carrier-protein] C-acyltransferase (decarboxylating) | Malonyl-acyl-carrierprotein- + 11-methyl-dodecanoyl-ACP => CO2 + ACP + 13-methyl-3-oxo-tetra-decanoyl-ACP | cytosol_0 | 2.3.1.0 | BP2439 and BP2443 | -
13-methyl-3-oxo-tetra-decanoyl-ACP:NADP+ oxidoreductase | NADPH + H+ + 13-methyl-3-oxo-tetra-decanoyl-ACP <=> NADP + 13-methyl-3-hydroxy-tetra-decanoyl-ACP | cytosol_0 | 1.1.1.0 | BP1128 or BP1785 or BP3010 or BP2441 or BP0813 or BP1672 | -
isoheptadecanoyl-Diacylglycerol kinase | ATP + 1,2-Diisoheptadecanoyl-sn-glycerol <=> ADP + 1,2-diisoheptadecanoyl-sn-glycerol 3-phosphate | cytosol_0 | 2.7.1.107 | BP3492 | -
isoheptadecanoyl-phosphatidate cytidylyltransferase | CTP + 1,2-diisoheptadecanoyl-sn-glycerol 3-phosphate <=> PPi + H+ + CDP-1,2-diisoheptadecanoylglycerol | cytosol_0 | 2.7.7.41 | BP1424 | -
isoheptadecanoyl-CDPdiacylglycerol-serine O-phosphatidyltransferase | L-Serine + CDP-1,2-diisoheptadecanoylglycerol => CMP + 2 H+ + Diisoheptadecanoylphosphatidylserine | cytosol_0 | 2.7.8.8 | BP0792 | -
isoheptadecanoyl-phosphatidylserine decarboxylase | 2 H+ + Diisoheptadecanoylphosphatidylserine <=> CO2 + Diisoheptadecanoylphosphatidylethanolamine | cytosol_0 | 4.1.1.65 | BP1294 | -
12-methyl-trans-tetra-dec-2-enoyl-ACP:NADP+ oxidoreductase (A-specific) | NADPH + H+ + 12-methyl-trans-tetra-dec-2-enoyl-ACP => NADP + 12-methyl-tetra-decanoyl-ACP | cytosol_0 | 1.3.1.0 | BP2841 | -
ATP:erythritol 4-phosphotransferase | ATP + Phycite <=> ADP + D-Erythritol 4-phosphate | cytosol_0 | 2.7.1.27 | BP3825 | -
3-Oxooctodecanoyl-ACP:malonyl-[acyl-carrier-protein] C-acyltransferase (decarboxylating) | hexadecanoyl-acp + Malonyl-acyl-carrierprotein- => CO2 + ACP + 3-Oxooctodecanoyl-ACP | cytosol_0 | 2.3.1.0 | BP2443 and BP2439 | -
3-Hydroxyoctodecanoyl-ACP:NADP+ oxidoreductase | NADPH + H+ + 3-Oxooctodecanoyl-ACP <=> NADP + 3-Hydroxyoctodecanoyl-ACP | cytosol_0 | 1.1.1.0 | BP0813 or BP2441 or BP1672 or BP1785 or BP3010 or BP1128 | -
rxn04132 | H2O + 5-Hydroxyisourate => CO2 + H+ + (R)-Allantoin | cytosol_0 | - | unknown gene | -
ATP:viomycin O-phosphotransferase | ATP + Viomycin <=> ADP + H+ + O-Phosphoviomycin | cytosol_0 | 2.7.1.103 | BP3492 | -
anteisopentadecanoyl-Diacylglycerol kinase | ATP + 1,2-Dianteisopentadecanoyl-sn-glycerol <=> ADP + 1,2-dianteisopentadecanoyl-sn-glycerol 3-phosphate | cytosol_0 | 2.7.1.107 | BP3492 | -
anteisopentadecanoyl-phosphatidate cytidylyltransferase | CTP + 1,2-dianteisopentadecanoyl-sn-glycerol 3-phosphate <=> PPi + H+ + CDP-1,2-dianteisopentadecanoylglycerol | cytosol_0 | 2.7.7.41 | BP1424 | -
anteisopentadecanoyl-CDPdiacylglycerol-serine O-phosphatidyltransferase | L-Serine + CDP-1,2-dianteisopentadecanoylglycerol => CMP + 2 H+ + Dianteisopentadecanoylphosphatidylserine | cytosol_0 | 2.7.8.8 | BP0792 | -
anteisopentadecanoyl-phosphatidylserine decarboxylase | 2 H+ + Dianteisopentadecanoylphosphatidylserine <=> CO2 + Dianteisopentadecanoylphosphatidylethanolamine | cytosol_0 | 4.1.1.65 | BP1294 | -
anteisopentadecanoyl-lipoteichoic acid synthesis (n=24), unlinked, D-alanine substituted | 24 ATP + 24 D-Alanine + Anteisopentadecanoyllipoteichoic acid (n=24), linked, unsubstituted => 24 PPi + 24 AMP + 47 H+ + Anteisopentadecanoyllipoteichoic acid (n=24), linked, D-alanine substituted | cytosol_0 | - | BP2990 | -
D glucose aldose ketose isomerase | D-Glucose <=> D-Fructose | cytosol_0 | 5.3.1.5 | BP3142 | -
Lysophospholipase L2 (2-acylglycerophosphoethanolamine, n-C14:1) | H2O + 2-Acyl-sn-glycero-3-phosphoethanolamine tetradec-7-enoyl => H+ + Glycerophosphoethanolamine + tetradecenoate | cytosol_0 | 3.1.1.5 | BP0395 | -
DNA-6-O-methylguanine:protein-L-cysteine S-methyltransferase | Protein L-cysteine + DNA containing 6-O-methylguanine <=> Protein S-methyl-L-cysteine + DNA containing guanine | cytosol_0 | 2.1.1.63 | BP0873 | -
10-methyl-trans-dodec-2-enoyl-ACP:NAD+ oxidoreductase (A-specific) | NADH + H+ + 10-methyl-trans-dodec-2-enoyl-ACP => NAD + 10-methyl-dodecanoyl-ACP | cytosol_0 | 1.3.1.0 | BP3215 or BP1002 | -
ATP:protein-L-histidine N(pi)-phosphotransferase | ATP + Protein histidine <=> ADP + H+ + Protein N-pros-phosphohistidine | cytosol_0 | 2.7.13.1 | BP1003 | -
4-methyl-trans-hex-2-enoyl-ACP:NADP+ oxidoreductase (A-specific) | NADPH + H+ + 4-methyl-trans-hex-2-enoyl-ACP => NADP + 4-methyl-hexanoyl-ACP | cytosol_0 | 1.3.1.0 | BP2841 | -
4-methyl-hexanoyl-ACP:malonyl-[acyl-carrier-protein] C-acyltransferase (decarboxylating) | Malonyl-acyl-carrierprotein- + 4-methyl-hexanoyl-ACP => CO2 + ACP + 6-methyl-3-oxo-octanoyl-ACP | cytosol_0 | 2.3.1.0 | BP2443 and BP2439 | -
6-methyl-3-oxo-octanoyl-ACP:NADP+ oxidoreductase | NADPH + H+ + 6-methyl-3-oxo-octanoyl-ACP <=> NADP + 6-methyl-3-hydroxy-octanoyl-ACP | cytosol_0 | 1.1.1.0 | BP1128 or BP1785 or BP3010 or BP0813 or BP2441 or BP1672 | -
FACOAL140(ISO) | ATP + CoA + fa1 => PPi + AMP + fa1coa | cytosol_0 | 6.2.1.3 | BP0532 or BP1099 or BP0930 or BP0329 or BP0624 or BP3246 or BP0778 or BP2811 | -
Dimethylallyl-diphosphate:aspulvinone-E dimethylallyltransferase | 2 DMAPP + Aspulvinone E <=> 2 PPi + 2 H+ + Aspulvinone H | cytosol_0 | 2.5.1.35 | BP3684 | -
rxn06750 | CMP-N-acetylneuraminate + GM2 <=> CMP + H+ + GD2 | cytosol_0 | 2.4.99.8 | BP2799 | -
8-methyl-trans-dec-2-enoyl-ACP:NADP+ oxidoreductase (A-specific) | NADPH + H+ + 8-methyl-trans-dec-2-enoyl-ACP => NADP + 8-methyl-decanoyl-ACP | cytosol_0 | 1.3.1.0 | BP2841 | -
9-methyl-trans-dec-2-enoyl-ACP:NAD+ oxidoreductase (A-specific) | NADH + H+ + 9-methyl-trans-dec-2-enoyl-ACP => NAD + 9-methyl-decanoyl-ACP | cytosol_0 | 1.3.1.0 | BP1002 or BP3215 | -
9-methyl-decanoyl-ACP:malonyl-[acyl-carrier-protein] C-acyltransferase (decarboxylating) | Malonyl-acyl-carrierprotein- + 9-methyl-decanoyl-ACP => CO2 + ACP + 11-methyl-3-oxo-dodecanoyl-ACP | cytosol_0 | 2.3.1.0 | BP2439 and BP2443 | -
11-methyl-3-oxo-dodecanoyl-ACP:NADP+ oxidoreductase | NADPH + H+ + 11-methyl-3-oxo-dodecanoyl-ACP <=> NADP + 11-methyl-3-hydroxy-dodecanoyl-ACP | cytosol_0 | 1.1.1.0 | BP1128 or BP3010 or BP1785 or BP1672 or BP2441 or BP0813 | -
PPTT | Isopentenyldiphosphate + pendp => PPi + H+ + all-trans-Hexaprenyl diphosphate | cytosol_0 | 2.5.1.-, 2.5.1.33 | BP0751 | -
trans-hexaprenyltranstransferase | Isopentenyldiphosphate + all-trans-Hexaprenyl diphosphate => PPi + H+ + all-trans-Heptaprenyl diphosphate | cytosol_0 | 2.5.1.-, 2.5.1.30 | BP0751 | -
rxn12008 | Isopentenyldiphosphate + all-trans-Heptaprenyl diphosphate => PPi + H+ + Farnesylfarnesylgeraniol | cytosol_0 | 2.5.1.- | BP0751 | -
14-methyl-trans-hexa-dec-2-enoyl-ACP:NADP+ oxidoreductase (A-specific) | NADPH + H+ + 14-methyl-trans-hexa-dec-2-enoyl-ACP => NADP + 14-methyl-hexa-decanoyl-ACP | cytosol_0 | 1.3.1.0 | BP2841 | -
4-methyl-trans-pent-2-enoyl-ACP:NAD+ oxidoreductase (A-specific) | NADH + H+ + 4-methyl-trans-pent-2-enoyl-ACP => NAD + 4-methyl-pentanoyl-ACP | cytosol_0 | 1.3.1.0 | BP3215 or BP1002 | -
12-methyl-trans-tridec-2-enoyl-ACP:NAD+ oxidoreductase (A-specific) | NADH + H+ + 12-methyl-trans-tridec-2-enoyl-ACP => NAD + 12-methyl-tridecanoyl-ACP | cytosol_0 | 1.3.1.0 | BP3215 or BP1002 | -
4a-hydroxytetrahydrobiopterin hydro-lyase | 4a-Hydroxytetrahydrobiopterin <=> H2O + Dihydrobiopterin | cytosol_0 | 4.2.1.96 | BP3325 | -
D-alanine-poly(phosphoribitol) ligase | 45 ATP + 45 D-Alanine + Prenol-45n teichoic acid => 45 PPi + 45 AMP + 90 H+ + Prenol-45n teichoic acid-alanine substituted | cytosol_0 | 6.1.1.13 | unknown gene and BP2988 and BP2990 and BP2987 | -
FACOAL170(ISO) | ATP + CoA + fa11 => PPi + AMP + fa11coa | cytosol_0 | 6.2.1.3 | BP0532 or BP0930 or BP1099 or BP0329 or BP0624 or BP3246 or BP2811 or BP0778 | -
cyclic 2,3-diphosphoglycerate synthase | ATP + DPG <=> ADP + Phosphate + H+ + cDPG | cytosol_0 | 4.6.1.- | BP0866 | -
9-methyl-trans-dec-2-enoyl-ACP:NADP+ oxidoreductase (A-specific) | NADPH + H+ + 9-methyl-trans-dec-2-enoyl-ACP => NADP + 9-methyl-decanoyl-ACP | cytosol_0 | 1.3.1.0 | BP2841 | -
CMP N acetylneuraminate alpha N acetylneuraminyl 2 3 beta D galactoside alpha 2 8 N acetylneuraminyltransferase | CMP-N-acetylneuraminate + alpha-N-Acetylneuraminyl-2,3-beta-D-galactosyl-R <=> CMP + H+ + alpha-N-Acetylneuraminyl-2,8-alpha-N-acetylneuraminyl-2,3-beta-D- galactosyl-R | cytosol_0 | 2.4.99.8 | BP2799 | -
Lysophospholipase L1 (2-acylglycerophosphoethanolamine, n-C18:0) (periplasm) | H2O + H+ + L-2-Lysophosphatidylethanolamine => Glycerophosphoethanolamine + ocdca | cytosol_0 | 3.1.1.5 | BP0395 | -
D glucose 6 phosphate aldose ketose isomerase | D-glucose-6-phosphate <=> D-fructose-6-phosphate | cytosol_0 | 5.3.1.9 | BP3142 | -
Acetyl-CoA:chloramphenicol O3-acetyltransferase | Acetyl-CoA + Chloramphenicol <=> CoA + Chloramphenicol 3-acetate | cytosol_0 | 2.3.1.28 | BP0047 | -
S-Methyl-3-phospho-1-thio-D-glycerate phosphohydrolase | H2O + S-Methyl-3-phospho-1-thio-D-glycerate <=> Phosphate + H+ + S-Methyl-1-thio-D-glycerate | cytosol_0 | 3.1.3.14 | BP3265 | -
Lysolecithin 2,3-acylmutase | 3-Lysolecithin <=> 2-Lysolecithin | cytosol_0 | 5.4.1.1 | BP1075 | -
14-methyl-trans-hexa-dec-2-enoyl-ACP:NAD+ oxidoreductase (A-specific) | NADH + H+ + 14-methyl-trans-hexa-dec-2-enoyl-ACP => NAD + 14-methyl-hexa-decanoyl-ACP | cytosol_0 | 1.3.1.0 | BP3215 or BP1002 | -
FACOAL150(ISO) | ATP + CoA + fa3 => PPi + AMP + fa3coa | cytosol_0 | 6.2.1.3 | BP3246 or BP2811 or BP0778 or BP0329 or BP0624 or BP0532 or BP0930 or BP1099 | -
isoheptadecanoyl-lipoteichoic acid synthesis (n=24), unlinked, D-alanine substituted | 24 ATP + 24 D-Alanine + Isoheptadecanoyllipoteichoic acid (n=24), linked, unsubstituted => 24 PPi + 24 AMP + 48 H+ + Isoheptadecanoyllipoteichoic acid (n=24), linked, D-alanine substituted | cytosol_0 | - | BP2990 | -
Dihydrolipoamide:NAD+ oxidoreductase | NAD + Dihydrolipoamide <=> NADH + H+ + Lipoamide | cytosol_0 | 1.8.1.4 | (BP0618 or BP1729) or BP1126 or BP0995 | -
UDPgalactose D galactosyl 1 4 beta D glucosyl R beta 1 3 galactosyltransferase | UDP-galactose + D-Galactosyl-1,4-beta-D-glucosyl-R <=> UDP + D-Galactosyl-1,3-beta-D-galactosyl-1,4-beta-D-glucosyl-R | cytosol_0 | 2.4.1.179 | BP1432 | -
Lysophospholipase L2 (2-acylglycerophosphotidate, n-C14:1) | H2O + 2-tetradec-7-enoyl-sn-glycerol 3-phosphate => 2 H+ + Glycerol-3-phosphate + tetradecenoate | cytosol_0 | 3.1.1.5 | BP0395 | -
diacylglycerol kinase (n-C12:0) | ATP + 1,2-Diacyl-sn-glycerol didodecanoyl <=> ADP + 1,2-didodecanoyl-sn-glycerol 3-phosphate | cytosol_0 | 2.7.1.107 | BP3492 | -
CDP-diacylglycerol synthetase (n-C12:0) | CTP + 1,2-didodecanoyl-sn-glycerol 3-phosphate <=> PPi + H+ + CDP-1,2-didodecanoylglycerol | cytosol_0 | 2.7.7.41 | BP1424 | -
Phosphatidylserine syntase (n-C12:0) | L-Serine + CDP-1,2-didodecanoylglycerol => CMP + 2 H+ + phosphatidylserine didodecanoyl | cytosol_0 | 2.7.8.8 | BP0792 | -
Phosphatidylserine decarboxylase (n-C12:0) | 2 H+ + phosphatidylserine didodecanoyl <=> CO2 + phosphatidylethanolamine didodecanoyl | cytosol_0 | 4.1.1.65 | BP1294 | -
Aminoacyl-tRNA aminoacylhydrolase | H2O + N-Substituted aminoacyl-tRNA <=> H+ + tRNA + N-Substituted amino acid | cytosol_0 | 3.1.1.29 | BP0878 | -
4-methyl-trans-hex-2-enoyl-ACP:NAD+ oxidoreductase (A-specific) | NADH + H+ + 4-methyl-trans-hex-2-enoyl-ACP => NAD + 4-methyl-hexanoyl-ACP | cytosol_0 | 1.3.1.0 | BP1002 or BP3215 | -
8-methyl-trans-non-2-enoyl-ACP:NAD+ oxidoreductase (A-specific) | NADH + H+ + 8-methyl-trans-non-2-enoyl-ACP => NAD + 8-methyl-nonanoyl-ACP | cytosol_0 | 1.3.1.0 | BP1002 or BP3215 | -
Undecaprenyl-diphospho-N-acetylmuramoyl-(N-acetylglucosamine)- | ATP + NH3 + Undecaprenyl-diphospho-N-acetylmuramoyl--N-acetylglucosamine-L-ala-D-glu-meso-2-6-diaminopimeloyl-D-ala-D-ala => ADP + Phosphate + H+ + Undecaprenyl-diphospho-N-acetylmuramoyl-(N-acetylglucosamine)-L-alanyl-D-glutaminyl-meso-2,6-diaminopimeloyl-D-alanyl-D-alanine | cytosol_0 | 6.3.1.2 | BP1596 | -
11-methyl-trans-dodec-2-enoyl-ACP:NADP+ oxidoreductase (A-specific) | NADPH + H+ + 11-methyl-trans-dodec-2-enoyl-ACP => NADP + 11-methyl-dodecanoyl-ACP | cytosol_0 | 1.3.1.0 | BP2841 | -
7-methyl-trans-oct-2-enoyl-ACP:NADP+ oxidoreductase (A-specific) | NADPH + H+ + 7-methyl-trans-oct-2-enoyl-ACP => NADP + 7-methyl-octanoyl-ACP | cytosol_0 | 1.3.1.0 | BP2841 | -
13-methyl-trans-tetra-dec-2-enoyl-ACP:NADP+ oxidoreductase (A-specific) | NADPH + H+ + 13-methyl-trans-tetra-dec-2-enoyl-ACP => NADP + 13-methyl-tetra-decanoyl-ACP | cytosol_0 | 1.3.1.0 | BP2841 | -
acyl-CoA dehydrogenase (dodecanoyl-CoA) | NADH + H+ + (2E)-Dodecenoyl-CoA => NAD + Lauroyl-CoA | cytosol_0 | - | BP3191 | -
adenylate kinase (Inorganic triphosphate) | AMP + Triphosphate <=> ADP + PPi | cytosol_0 | - | BP2769 | -
rxn04133 | H2O + 5-Hydroxyisourate => CO2 + H+ + Allantoin | cytosol_0 | - | unknown gene | -
hydrogen peroxide reductase (thioredoxin) | H2O2 + trdrd => 2 H2O + trdox | cytosol_0 | 1.11.1.- | BP1263 or BP1713 | -
protein dithiol NADP plus oxidoreductase | NADP + Protein dithiol <=> NADPH + H+ + Protein disulfide | cytosol_0 | 1.8.1.8 | BP3646 | -
Cystathionine L-homocysteine-lyase (deaminating) | H2O + Cystathionine => NH3 + Pyruvate + Homocysteine | cytosol_0 | 4.4.1.8 | BP0815 or BP0112 | -
Ferredoxin:NADP+ oxidoreductase | NADP + H+ + Reducedferredoxin <=> NADPH + Oxidizedferredoxin | cytosol_0 | 1.18.1.2 | BP1606 or BP3581 | -
trans-Octodec-2-enoyl-ACP:NAD+ oxidoreductase (A-specific) | NADH + H+ + trans-Octodec-2-enoyl-ACP => NAD + Octodecanoyl-ACP | cytosol_0 | 1.3.1.0 | BP1002 or BP3215 | -
FADH2 NAD plus oxidoreductase | NADH + FAD + 2 H+ <=> NAD + FADH2 | cytosol_0 | 1.5.1.37 | BP0732 | -
isotetradecanoyl-Diacylglycerol kinase | ATP + 1,2-Diisotetradecanoyl-sn-glycerol <=> ADP + 1,2-diisotetradecanoyl-sn-glycerol 3-phosphate | cytosol_0 | 2.7.1.107 | BP3492 | -
isotetradecanoyl-phosphatidate cytidylyltransferase | CTP + 1,2-diisotetradecanoyl-sn-glycerol 3-phosphate <=> PPi + H+ + CDP-1,2-diisotetradecanoylglycerol | cytosol_0 | 2.7.7.41 | BP1424 | -
isotetradecanoyl-CDPdiacylglycerol-serine O-phosphatidyltransferase | L-Serine + CDP-1,2-diisotetradecanoylglycerol => CMP + 2 H+ + Diisotetradecanoylphosphatidylserine | cytosol_0 | 2.7.8.8 | BP0792 | -
isotetradecanoyl-phosphatidylserine decarboxylase | 2 H+ + Diisotetradecanoylphosphatidylserine <=> CO2 + Diisotetradecanoylphosphatidylethanolamine | cytosol_0 | 4.1.1.65 | BP1294 | -
rxn06759 | CMP-N-acetylneuraminate + GM1 <=> CMP + H+ + GD1b | cytosol_0 | 2.4.99.8 | BP2799 | -
S-Alkyl-L-cysteine S-oxide alkyl-sulfenate-lyase | S-Alkyl-L-cysteine S-oxide <=> Dehydroalanine + Alkyl sulfenate | cytosol_0 | 4.4.1.4 | BP0112 or BP0815 | -
5-methyl-trans-hex-2-enoyl-ACP:NAD+ oxidoreductase (A-specific) | NADH + H+ + 5-methyl-trans-hex-2-enoyl-ACP => NAD + 5-methyl-hexanoyl-ACP | cytosol_0 | 1.3.1.0 | BP1002 or BP3215 | -
3-Hydroxy-2-methylpropanoyl-CoA hydrolase | H2O + 3-Hydroxyisobutyryl-CoA <=> CoA + 2 H+ + 3-Hydroxyisobutyrate | cytosol_0 | 3.1.2.4 | BP1446 | -
3-Hydroxy-2-methylpropanoate:NAD+ oxidoreductase | NAD + 3-Hydroxyisobutyrate <=> NADH + H+ + 3-Oxo-2-methylpropanoate | cytosol_0 | 1.1.1.31 | (BP2304 or BP1447) or (BP0669 or BP2770 or BP2038) or (BP1447 or BP2304) | -
2-Methyl-3-oxopropanoate:NAD+ oxidoreductase (CoA-propanoylating) | NAD + CoA + 3-Oxo-2-methylpropanoate <=> NADH + CO2 + Propionyl-CoA | cytosol_0 | 1.2.1.27 | BP2417 | -
diacylglycerol kinase (n-C14:0) | ATP + 1,2-Diacyl-sn-glycerol ditetradecanoyl <=> ADP + 1,2-ditetradecanoyl-sn-glycerol 3-phosphate | cytosol_0 | 2.7.1.107 | BP3492 | -
CDP-diacylglycerol synthetase (n-C14:0) | CTP + 1,2-ditetradecanoyl-sn-glycerol 3-phosphate <=> PPi + H+ + CDP-1,2-ditetradecanoylglycerol | cytosol_0 | 2.7.7.41 | BP1424 | -
Phosphatidylserine syntase (n-C14:0) | L-Serine + CDP-1,2-ditetradecanoylglycerol => CMP + 2 H+ + phosphatidylserine ditetradecanoyl | cytosol_0 | 2.7.8.8 | BP0792 | -
Phosphatidylserine decarboxylase (n-C14:0) | 2 H+ + phosphatidylserine ditetradecanoyl <=> CO2 + phosphatidylethanolamine ditetradecanoyl | cytosol_0 | 4.1.1.65 | BP1294 | -
anteisoheptadecanoyl-lipoteichoic acid synthesis (n=24), unlinked, D-alanine substituted | 24 ATP + 24 D-Alanine + Anteisoheptadecanoyllipoteichoic acid (n=24), linked, unsubstituted => 24 PPi + 24 AMP + 48 H+ + Anteisoheptadecanoyllipoteichoic acid (n=24), linked, D-alanine substituted | cytosol_0 | - | BP2990 | -
stearoyl-lipoteichoic acid synthesis (n=24), unlinked, D-alanine substituted | 24 ATP + 24 D-Alanine + Stearoyllipoteichoic acid (n=24), linked, unsubstituted => 24 PPi + 24 AMP + 48 H+ + Stearoyllipoteichoic acid (n=24), linked, D-alanine substituted | cytosol_0 | - | BP2990 | -
4-(phosphonooxy)threonine:NAD oxidoreductase | NAD + 4-(Phosphonooxy)-threonine <=> NADH + CO2 + 3-Amino-2-oxopropyl phosphate | cytosol_0 | 1.1.1.262 | BP1813 or BP2789 | -
diacylglycerol kinase (n-C16:1) | ATP + 1,2-Diacyl-sn-glycerol dihexadec-9-enoyl <=> ADP + 1,2-dihexadec-9-enoyl-sn-glycerol 3-phosphate | cytosol_0 | 2.7.1.107 | BP3492 | -
CDP-diacylglycerol synthetase (n-C16:1) | CTP + 1,2-dihexadec-9-enoyl-sn-glycerol 3-phosphate <=> PPi + H+ + CDP-1,2-dihexadec-9-enoylglycerol | cytosol_0 | 2.7.7.41 | BP1424 | -
Phosphatidylserine syntase (n-C16:1) | L-Serine + CDP-1,2-dihexadec-9-enoylglycerol => CMP + 2 H+ + phosphatidylserine dihexadec-9-enoyl | cytosol_0 | 2.7.8.8 | BP0792 | -
Phosphatidylserine decarboxylase (n-C16:1) | 2 H+ + phosphatidylserine dihexadec-9-enoyl <=> CO2 + phosphatidylethanolamine dihexadec-9enoyl | cytosol_0 | 4.1.1.65 | BP1294 | -
rxn11584 | H2O + Aryl dialkyl phosphate <=> H+ + Phenol + Dialkyl phosphate | cytosol_0 | 3.1.8.1 | BP2275 | -
Malonyl-CoA:anthranilate N-malonyltransferase | Malonyl-CoA + Anthranilate <=> CoA + N-Malonylanthranilate | cytosol_0 | 2.3.1.113 | BP1764 | -
Branched chain acyl CoA dehydrogenase | FADH2 + Tiglyl-CoA => FAD + H+ + 2-Methylbutyryl-CoA | cytosol_0 | 1.3.99.12 | BP1445 | -
(S)-2-methylbutanoyl-CoA:oxygen 2,3-oxidoreductase | O2 + 2 2-Methylbutyryl-CoA => 2 H2O + 2 Tiglyl-CoA | cytosol_0 | 1.3.99.2 | BP3191 | -
biotin-carboxyl-carrier-protein:carbon-dioxide ligase (ADP-forming) | ATP + H2CO3 + Holo-[carboxylase] <=> ADP + Phosphate + H+ + Carboxybiotin-carboxyl-carrier protein | cytosol_0 | 6.3.4.14 | unknown gene and (BP2996 or BP0889) and unknown gene and (BP2997 or BP0883) | -
Acetyl-CoA:carbon-dioxide ligase (ADP-forming) | Acetyl-CoA + Carboxybiotin-carboxyl-carrier protein => Malonyl-CoA + Holo-[carboxylase] | cytosol_0 | 6.4.1.2 | BP3591 and BP1910 | -